mitochondrial NADPH production (yeast) in an organism or community that the file does not name
Subsystem of filtered-Reactions.tbl (DriesClose/Validation-PaRMMoSaHN), a genome-scale metabolic model of an organism or community that the file does not name. It holds 31 reactions and 3 genes.

- ATP + NAD -> H+ + ADP + NADP in the cytosol. ATP:NAD+ 2'-phosphotransferase (EC 2.7.1.23), encoded by KMAKEL_15605. KEGG R00104; MetaNetX MNXR101882.
- ATP + NADH -> H+ + ADP + NADPH in the cytosol. ATP:NADH 2'-phosphotransferase (EC 2.7.1.86, 2.7.1.96), encoded by KMAKEL_15605. KEGG R00105; MetaNetX MNXR106390.
- H2O + NADP + 2,5-Dioxopentanoate <-> 2 H+ + 2-Oxoglutarate + NADPH in the cytosol. 2,5-dioxopentanoate:NADP+ 5-oxidoreductase (EC 1.2.1.3, 1.1.1.70), encoded by KMAKEL_18435 or KMAKEL_18440. KEGG R00264; MetaNetX MNXR106443.
- H2O + NAD + Acetaldehyde -> 2 H+ + NADH + Acetate in the cytosol. Acetaldehyde:NAD+ oxidoreductase (EC 1.2.1.3, 1.1.1.70), encoded by KMAKEL_18435 or KMAKEL_18440. KEGG R00710; MetaNetX MNXR95749.
- 2 H+ + NADH + beta-Alanine <-> H2O + NAD + 3-Aminopropanal in the cytosol. 3-aminopropanal:NAD+ oxidoreductase (EC 1.2.1.3, 1.1.1.70), encoded by KMAKEL_18435 or KMAKEL_18440. KEGG R00904; MetaNetX MNXR95748.
- H2O + NAD + D-Glyceraldehyde -> 2 H+ + NADH + Glycerate in the cytosol. D-Glyceraldehyde:NAD+ oxidoreductase (EC 1.2.1.3, 1.1.1.70), encoded by KMAKEL_18435 or KMAKEL_18440. KEGG R01752; MetaNetX MNXR100310.
- H2O + NADP + 4-Aminobutanal -> 2 H+ + NADPH + GABA in the cytosol. 4-Aminobutyraldehyde:NAD+ oxidoreductase (EC 1.2.1.3, 1.1.1.70), encoded by KMAKEL_18435 or KMAKEL_18440. KEGG R01986; MetaNetX MNXR94991.
- H2O + NAD + 4-Aminobutanal -> 2 H+ + NADH + GABA in the cytosol. 4-aminobutanal:NAD+ 1-oxidoreductase (EC 1.2.1.3, 1.1.1.70), encoded by KMAKEL_18435 or KMAKEL_18440. KEGG R02549; MetaNetX MNXR95191.
- H2O + NAD + Indoleacetaldehyde <-> 2 H+ + NADH + Indoleacetate in the cytosol. Indole-3-acetaldehyde:NAD+ oxidoreductase (EC 1.2.1.3, 1.1.1.70), encoded by KMAKEL_18435 or KMAKEL_18440. KEGG R02678; MetaNetX MNXR95744.
- H2O + NAD + 2-Propyn-1-al <-> 2 H+ + NADH + Propynoate in the cytosol. 2-Propyn-1-al:NAD+ oxidoreductase (EC 1.2.1.3, 1.1.1.70), encoded by KMAKEL_18435 or KMAKEL_18440. KEGG R02940; MetaNetX MNXR107839.
- 2 H2O + NAD + Glucurone -> 3 H+ + NADH + D-Glucarate in the cytosol. D-Glucuronolactone:NAD+ oxidoreductase (EC 1.2.1.3, 1.1.1.70), encoded by KMAKEL_18435 or KMAKEL_18440. KEGG R02957; MetaNetX MNXR95753.
- H2O + NAD + 4-Trimethylammoniobutanal <-> 2 H+ + NADH + gamma-butyrobetaine in the cytosol. 4-Trimethylammoniobutanal:NAD+ 1-oxidoreductase (EC 1.2.1.3, 1.1.1.70), encoded by KMAKEL_18435 or KMAKEL_18440. KEGG R03283; MetaNetX MNXR108074.
- H2O + NAD + Protocatechuatealdehyde <-> 2 H+ + NADH + Homoprotocatechuate in the cytosol. 3,4-Dihydroxyphenylacetaldehyde:NAD+ oxidoreductase (EC 1.2.1.3, 1.1.1.70), encoded by KMAKEL_18435 or KMAKEL_18440. KEGG R03300; MetaNetX MNXR94831.
- H2O + NAD + 3-Oxo-2-methylpropanoate <-> 2 H+ + NADH + Methylmalonate in the cytosol. (S)-Methylmalonate semialdehyde:NAD+ oxidoreductase (EC 1.2.1.3, 1.1.1.70), encoded by KMAKEL_18435 or KMAKEL_18440.
- H2O + NAD + Imidazole acetaldehyde <-> 2 H+ + NADH + 4-Imidazoleacetate in the cytosol. Imidazole acetaldehyde:NAD+ oxidoreductase (EC 1.2.1.3, 1.1.1.70), encoded by KMAKEL_18435 or KMAKEL_18440. KEGG R04065; MetaNetX MNXR95745.
- H2O + NAD + 3alpha,7alpha-Dihydroxy-5beta-cholestan-26-al <-> 2 H+ + NADH + 3alpha,7alpha-Dihydroxy-5beta-cholestanate in the cytosol. 3alpha,7alpha-Dihydroxy-5beta-cholestan-26-al:NAD+ oxidoreductase (EC 1.2.1.3, 1.1.1.70), encoded by KMAKEL_18435 or KMAKEL_18440. KEGG R04506; MetaNetX MNXR108934.
- H2O + NAD + 3,4-Dihydroxymandelaldehyde <-> 2 H+ + NADH + Dihydroxymandelic acid in the cytosol. 3,4-Dihydroxymandelaldehyde:NAD+ oxidoreductase (EC 1.2.1.3, 1.1.1.70), encoded by KMAKEL_18435 or KMAKEL_18440. KEGG R04882; MetaNetX MNXR109188.
- H2O + NAD + 3-Methoxy-4-hydroxyphenylglycolaldehyde <-> 2 H+ + NADH + Vanillylmandelic acid in the cytosol. 3-Methoxy-4-hydroxyphenylglycolaldehyde:NAD+ oxidoreductase (EC 1.2.1.3, 1.1.1.70), encoded by KMAKEL_18435 or KMAKEL_18440. KEGG R04891; MetaNetX MNXR109196.
- H2O + NAD + 5-Hydroxyindoleacetaldehyde <-> 2 H+ + NADH + 5-Hydroxyindoleacetate in the cytosol. 5-Hydroxyindoleacetaldehyde:NAD+ oxidoreductase (EC 1.2.1.3, 1.1.1.70), encoded by KMAKEL_18435 or KMAKEL_18440. KEGG R04903; MetaNetX MNXR109205.
- H2O + NAD + N4-Acetylaminobutanal <-> 2 H+ + NADH + 4-Acetamidobutanoate in the cytosol. N4-Acetylaminobutanal:NAD+ oxidoreductase (EC 1.2.1.3, 1.1.1.70), encoded by KMAKEL_18435 or KMAKEL_18440. KEGG R05050; MetaNetX MNXR101805.
- H2O + NAD + 2-Chloroethanal <-> 2 H+ + NADH + Chloroacetic acid in the cytosol. Chloroacetaldehyde:NAD+ oxidoreductase (EC 1.2.1.3, 1.1.1.70), encoded by KMAKEL_18435 or KMAKEL_18440. KEGG R05286; MetaNetX MNXR109457.
- H2O + NAD + Perillaldehyde <-> 2 H+ + NADH + Perillic acid in the cytosol. Aldehyde:NAD+ oxidoreductase (EC 1.2.1.3, 1.1.1.70), encoded by KMAKEL_18435 or KMAKEL_18440. KEGG R06366; MetaNetX MNXR110183.
- H2O + NAD + octanal <-> 2 H+ + NADH + octanoate in the cytosol. 1-octanal dehydrogenase (NAD+) (EC 1.2.1.3, 1.1.1.70), encoded by KMAKEL_18435 or KMAKEL_18440. MetaNetX MNXR95760.
- NAD + GTP -> H+ + NADP + GDP in the cytosol. NAD kinase (GTP) (EC 2.7.1.23), encoded by KMAKEL_15605.
- NAD + dATP -> H+ + NADP + dADP in the cytosol. NAD kinase (dATP) (EC 2.7.1.23), encoded by KMAKEL_15605.
- NAD + dGTP -> H+ + NADP + dGDP in the cytosol. NAD kinase (dGTP) (EC 2.7.1.23), encoded by KMAKEL_15605.
- NAD + dCTP -> H+ + NADP + dCDP in the cytosol. NAD kinase (dCTP) (EC 2.7.1.23), encoded by KMAKEL_15605.
- NAD + TTP -> H+ + NADP + dTDP in the cytosol. NAD kinase (dTTP) (EC 2.7.1.23), encoded by KMAKEL_15605.
- H2O + NADP + Acetaldehyde -> 2 H+ + NADPH + Acetate in the cytosol. aldehyde dehydrogenase, putative / antiquitin, putative (EC 1.2.1.3, 1.1.1.70), encoded by KMAKEL_18435 or KMAKEL_18440.
- H2O + NAD + 3-Butyn-1-al <-> 2 H+ + NADH + 3-Butynoate in the cytosol. 3-Butyn-1-al:NAD+ oxidoreductase (EC 1.2.1.3, 1.1.1.70), encoded by KMAKEL_18435 or KMAKEL_18440.
- H2O + NAD + 2-Oxopropanal -> Pyruvate + 2 H+ + NADH in the cytosol. ALDEHYDE DEHYDROGENASE (EC 1.2.1.3, 1.1.1.70), encoded by KMAKEL_18435 or KMAKEL_18440.

Genes: KMAKEL_15605, KMAKEL_18435, KMAKEL_18440